Vitamin B12 metabolism in Escherichia coli p0305293 6
Subsystem of AGORA2 Escherichia coli p0305293 6, a genome-scale metabolic model of Escherichia coli p0305293 6, version 2.01. It holds 20 reactions and 11 genes.

reaction | equation | compartment | EC | gene rule | PMID
adenosylcobinamide-phosphate synthase | adenosyl-cobyric acid + 1-Aminopropan-2-ol + ATP -> Adenosyl cobinamide + ADP + H+ + phosphate | cytosol | 6.3.1.10 | 1116094.3.1174.peg | -
Adenosyl cobinamide kinase | Adenosyl cobinamide + ATP -> Adenosyl cobinamide phosphate + ADP + H+ | cytosol | 2.7.1.156 | ECP03052936_RS13540 | -
Adenosyl cobinamide phosphate guanyltransferase | Adenosyl cobinamide phosphate + GTP + H+ -> Adenosine-GDP-cobinamide + Diphosphate | cytosol | 2.7.1.156 | 1116094.3.2086_35.peg | -
Adenosylcobalamin 5-phosphate synthase | Adenosine-GDP-cobinamide + N1-(alpha-D-ribosyl)-5,6-dimethylbenzimidazole -> Adenosylcobalamin + GMP + H+ | cytosol | 3.1.3.73 | 1116094.3.2085_37.peg | -
cob(I)alamin adenosyltransferase | ATP + Cob(I)alamin + H+ <-> Adenosylcobalamin + triphosphate(5-) | cytosol | 2.5.1.17 | - | -
Cobinamide adenyltransferase | ATP + Cobinamide + H+ <-> Adenosyl cobinamide + triphosphate(5-) | cytosol | 2.5.1.17 | ECP03052936_RS16770 | -
Adenosyl cobinamide kinase (GTP) | Adenosyl cobinamide + GTP -> Adenosyl cobinamide phosphate + GDP + H+ | cytosol | 2.7.1.156 | ECP03052936_RS13540 | -
adenosylcobinamide-phosphate synthase | adenosyl-cobyric acid + D-1-Aminopropan-2-ol O-phosphate + ATP -> Adenosyl cobinamide phosphate + ADP + H+ + phosphate | cytosol | 6.3.1.10 | 1116094.3.1174.peg | -
precorrin-4 C11-methyltransferase | S-Adenosyl-L-methionine + cobalt-precorrin 4 -> S-Adenosyl-L-homocysteine + cobalt-precorrin 5 + H+ | cytosol | 2.1.1.133 | - | -
S adenosyl L methionine precorrin 1 C methyltransferase | S-Adenosyl-L-methionine + Precorrin 1 <-> S-Adenosyl-L-homocysteine + dihydrosirohydrochlorin | cytosol | - | ECP03052936_RS07210 | -
S adenosyl L methionine uroporphyrinogen III C methyltransferase | S-Adenosyl-L-methionine + Uroporphyrinogen III <-> S-Adenosyl-L-homocysteine + H+ + Precorrin 1 | cytosol | - | ECP03052936_RS07210 | -
sirohydrochlorin dehydrogenase (NAD) | dihydrosirohydrochlorin + NAD+ -> H+ + NADH + sirohydrochlorin | cytosol | 1.3.1.76, 2.1.1.107 | 1116094.3.3429_1_2.peg or 1116094.3.3429_1_2.peg | -
sirohydrochlorin ferrochelatase | Fe2+ + sirohydrochlorin -> 3 H+ + Siroheme | cytosol | 2.1.1.107, 1.3.1.76, 4.99.1.4 | ECP03052936_RS07210 | -
precorrin-5 C1-methyltransferase | S-Adenosyl-L-methionine + cobalt-precorrin 5 + H2O -> Acetaldehyde + S-Adenosyl-L-homocysteine + cobalt-precorrin 6 + H+ | cytosol | 2.1.1.- | - | -
Oxygen Independent coproporphyrinogen-III oxidase | 2 S-Adenosyl-L-methionine + Coproporphyrinogen III -> 2 CO2 + 2 5-Deoxyadenosine + 2 L-methionine + Protoporphyrinogen IX | cytosol | 1.3.99.22 | ECP03052936_RS04790 | -
protoporphyrinogen oxidase (anaerobic) | 3 Fumarate + Protoporphyrinogen IX -> Protoporphyrin + 3 Succinate | cytosol | 1.3.3.4 | ECP03052936_RS04850 | -
cob(II)yrinic acid a,c-diamide reductase | 2 Cob(II)yrinate a,c diamide + NADH -> 2 Cob(I)yrinate a,c diamide + H+ + NAD+ | cytosol | 1.16.8.1 | - | -
cob(I)yrinic acid a,c-diamide adenosyltransferase | ATP + Cob(I)yrinate a,c diamide + H+ -> Adenosyl cobyrinate diamide + triphosphate(5-) | cytosol | 2.5.1.17 | 1116094.3.1389_29.peg | -
L threonine kinase | ATP + L-threonine -> ADP + H+ + L-Threonine O-3-phosphate | cytosol | 2.7.1.177 | - | -
alpha-ribazole 5-phosphate phosphatase | N1-(5-Phospho-alpha-D-ribosyl)-5,6-dimethylbenzimidazole + H2O -> phosphate + N1-(alpha-D-ribosyl)-5,6-dimethylbenzimidazole | cytosol | 3.1.3.- | ECP03052936_RS20365 | -